One subsystem of AGORA2 Streptococcus mutans KK23, a genome-scale metabolic model of Streptococcus mutans KK23, version 2.01: 128 reactions and 40 genes.

1. 14-methyl-hexa-decanoyl-ACP[acyl-carrier-protein] transferase, EC 2.3.1.180
   14-methyl-hexa-decanoyl-ACP + Coenzyme A <-> acyl carrier protein + fa12coa,Anteiso-C17:0 CoA Anteisoheptadecanoyl-CoA  (cytosol)
   Genes: D818_RS01225 or D818_RS08820 or D818_RS07540 or D818_RS05115 or WP_002311148.1 or D818_RS01220 or WP_002273003.1

2. 2-methylbutanoyl-CoA[acyl-carrier-protein] transferase, EC 2.3.1.180
   2-methylbutanoyl-CoA(4-) + acyl carrier protein <-> 2-methylbutanoyl-ACP,2-methylbutyryl-ACP + Coenzyme A  (cytosol)
   Genes: WP_002273003.1 or WP_002311148.1 or D818_RS01220 or D818_RS07540 or D818_RS05115 or D818_RS01225 or D818_RS08820

3. 12-methyl-tetra-decanoyl-ACP[acyl-carrier-protein] transferase, EC 2.3.1.180
   12-methyl-tetra-decanoyl-ACP + Coenzyme A <-> acyl carrier protein + fa4coa,Anteiso-C15:0 CoA Anteisopentadecanoyl-CoA  (cytosol)
   Genes: WP_002273003.1 or D818_RS01220 or WP_002311148.1 or D818_RS05115 or D818_RS07540 or D818_RS08820 or D818_RS01225

4. 2-methylpropionyl-CoA[acyl-carrier-protein] transferase, EC 2.3.1.180
   acyl carrier protein + isobutyryl-CoA(4-) <-> 2-methylpropionyl-ACP,isobutyryl-ACP + Coenzyme A  (cytosol)
   Genes: WP_002273003.1 or D818_RS01220 or WP_002311148.1 or D818_RS05115 or D818_RS07540 or D818_RS08820 or D818_RS01225

5. 14-methyl-pentadecanoyl-ACP[acyl-carrier-protein] transferase, EC 2.3.1.180
   14-methyl-pentadecanoyl-ACP + Coenzyme A <-> acyl carrier protein + fa6coa,Iso-C16:0 CoA Isohexadecanoyl-CoA  (cytosol)
   Genes: D818_RS01220 or WP_002311148.1 or WP_002273003.1 or D818_RS08820 or D818_RS01225 or D818_RS07540 or D818_RS05115

6. 15-methyl-hexa-decanoyl-ACP[acyl-carrier-protein] transferase, EC 2.3.1.180
   15-methyl-hexa-decanoyl-ACP + Coenzyme A <-> acyl carrier protein + fa11coa, Iso-C17:0 CoA Isoheptadecanoyl-CoA  (cytosol)
   Genes: D818_RS08820 or D818_RS01225 or D818_RS05115 or D818_RS07540 or WP_002311148.1 or D818_RS01220 or WP_002273003.1

7. 13-methyl-tetra-decanoyl-ACP[acyl-carrier-protein] transferase, EC 2.3.1.180
   13-methyl-tetra-decanoyl-ACP + Coenzyme A <-> acyl carrier protein + fa3coa,Iso-C15:0 CoA Isopentadecanoyl-CoA  (cytosol)
   Genes: WP_002311148.1 or D818_RS01220 or WP_002273003.1 or D818_RS01225 or D818_RS08820 or D818_RS07540 or D818_RS05115

8. 12-methyl-tridecanoyl-ACP[acyl-carrier-protein] transferase, EC 2.3.1.180
   12-methyl-tridecanoyl-ACP + Coenzyme A <-> acyl carrier protein + fa1coa,Iso-C14:0 CoA Isotetradecanoyl-CoA  (cytosol)
   Genes: WP_002311148.1 or D818_RS01220 or WP_002273003.1 or D818_RS08820 or D818_RS01225 or D818_RS05115 or D818_RS07540

9. 3-methylbutanoyl-CoA[acyl-carrier-protein] transferase, EC 2.3.1.180
   acyl carrier protein + Isovaleryl-CoA <-> 3-methylbutanoyl-ACP,isovaleryl-ACP + Coenzyme A  (cytosol)
   Genes: WP_002311148.1 or D818_RS01220 or WP_002273003.1 or D818_RS01225 or D818_RS08820 or D818_RS05115 or D818_RS07540

10. hexadecanoyl-ACP[acyl-carrier-protein] transferase, EC 2.3.1.180
   Coenzyme A + Palmitoyl-ACP (n-C16:0ACP) <-> acyl carrier protein + Palmitoyl-CoA (n-C16:0CoA)  (cytosol)
   Genes: D818_RS01225 or D818_RS08820 or D818_RS05115 or D818_RS07540 or D818_RS01220 or WP_002311148.1 or WP_002273003.1

11. stearyl-ACP[acyl-carrier-protein] transferase, EC 2.3.1.180
   Coenzyme A + Octadecanoyl-ACP (n-C18:0ACP) <-> acyl carrier protein + Stearoyl-CoA (n-C18:0CoA)  (cytosol)
   Genes: D818_RS01220 or WP_002311148.1 or WP_002273003.1 or D818_RS01225 or D818_RS08820 or D818_RS07540 or D818_RS05115

12. tetradecanoyl-ACP[acyl-carrier-protein] transferase, EC 2.3.1.180
   Coenzyme A + Myristoyl-ACP (n-C14:0ACP) <-> acyl carrier protein + Tetradecanoyl-CoA (n-C14:0CoA)  (cytosol)
   Genes: WP_002311148.1 or D818_RS01220 or WP_002273003.1 or D818_RS01225 or D818_RS08820 or D818_RS05115 or D818_RS07540

13. myristoyl-1-acylglycerol-3-phosphate O-acyltransferase, EC 2.3.1.51
   1-tetradecanoyl-sn-glycerol 3-phosphate + Tetradecanoyl-CoA (n-C14:0CoA) -> Coenzyme A + 1,2-ditetradecanoyl-sn-glycerol 3-phosphate  (cytosol)
   Genes: D818_RS03155 or WP_002265384.1

14. CDP-diacylglycerol synthetase (n-C14:0), EC 2.7.7.41
   CTP + proton + 1,2-ditetradecanoyl-sn-glycerol 3-phosphate -> CDP-1,2-ditetradecanoylglycerol + Diphosphate  (cytosol)
   Genes: I6L88_RS00795 or D818_RS07690

15. Phosphatidylglycerol synthase (n-C14:0), EC 2.7.8.5
   CDP-1,2-ditetradecanoylglycerol + Glycerol 3-phosphate -> CMP + proton + Phosphatidylglycerophosphate (ditetradecanoyl, n-C14:0)  (cytosol)
   Genes: WP_002262451.1 or D818_RS09355

16. phosphatidylglycerol phosphate phosphatase (n-C14:0), EC 3.1.3.27
   Water + Phosphatidylglycerophosphate (ditetradecanoyl, n-C14:0) -> Phosphatidylglycerol (ditetradecanoyl, n-C14:0) + hydrogenphosphate  (cytosol)
   Genes: D818_RS04325

17. myristoyl-cardiolipin synthase, EC 2.7.8.-
   2 Phosphatidylglycerol (ditetradecanoyl, n-C14:0) <-> cardiolipin (tetratetradecanoyl, n-C14:0) + Glycerol  (cytosol)
   Genes: D818_RS04725

18. palmitoyl-cardiolipin synthase, EC 2.7.8.-
   2 Phosphatidylglycerol (dihexadecanoyl, n-C16:0) <-> cardiolipin (tetrahexadecanoyl, n-C16:0) + Glycerol  (cytosol)
   Genes: D818_RS04725

19. stearoyl-cardiolipin synthase, EC 2.7.8.-
   2 Phosphatidylglycerol (dioctadecanoyl, n-C18:0) <-> cardiolipin (tetraoctadecanoyl, n-C18:0) + Glycerol  (cytosol)
   Genes: D818_RS04725

20. anteisopentadecanoyl-cardiolipin synthase, EC 2.7.8.-
   2 Phosphatidylglycerol (12-methyl-tetradecanoyl, anteiso-C15) <-> cardiolipin (12-methyl-tetradecanoyl, anteiso-C15) + Glycerol  (cytosol)
   Genes: D818_RS04725

21. anteisoheptadecanoyl-cardiolipin synthase, EC 2.7.8.-
   2 Phosphatidylglycerol (14-methyl-hexadecanoyl, anteiso-C17) <-> cardiolipin (14-methyl-hexadecanoyl, anteiso-C17) + Glycerol  (cytosol)
   Genes: D818_RS04725

22. isotetradecanoyl-cardiolipin synthase, EC 2.7.8.-
   2 Phosphatidylglycerol (12-methyltridecanoyl, iso-C14) <-> cardiolipin (12-methyl-tridecanoyl, iso-C14) + Glycerol  (cytosol)
   Genes: D818_RS04725

23. isopentadecanoyl-cardiolipin synthase, EC 2.7.8.-
   2 Phosphatidylglycerol (13-methyltetradecanoyl, iso-C15) <-> cardiolipin (13-methyl-tetradecanoyl, iso-C15) + Glycerol  (cytosol)
   Genes: D818_RS04725

24. isohexadecanoyl-cardiolipin synthase, EC 2.7.8.-
   2 Phosphatidylglycerol (14-methylpentadecanoyl, iso-C16) <-> cardiolipin (14-methyl-pentadecanoyl, iso-C16) + Glycerol  (cytosol)
   Genes: D818_RS04725

25. isoheptadecanoyl-cardiolipin synthase, EC 2.7.8.-
   2 Phosphatidylglycerol (15-methyl-hexadecanoyl, iso-C17) <-> cardiolipin (15-methyl-hexadecanoyl, iso-C17) + Glycerol  (cytosol)
   Genes: D818_RS04725

26. Glycerol dehydrogenase, EC 1.1.1.6
   Glycerol + Nicotinamide adenine dinucleotide -> glycerone + proton + Nicotinamide adenine dinucleotide - reduced  (cytosol)
   Genes: (D818_RS02575 or WP_002270827.1 or D818_RS05785 or I6L88_RS06615) or (I6L88_RS06615 or WP_002270827.1 or D818_RS05785 or D818_RS02575)

27. stearoyl-1-acylglycerol-3-phosphate O-acyltransferase, EC 2.3.1.51
   1-octadecanoyl-sn-glycerol 3-phosphate + Stearoyl-CoA (n-C18:0CoA) -> Coenzyme A + 1,2-dioctadecanoyl-sn-glycerol 3-phosphate  (cytosol)
   Genes: WP_002265384.1 or D818_RS03155

28. CDP-diacylglycerol synthetase (n-C18:0), EC 2.7.7.41
   CTP + proton + 1,2-dioctadecanoyl-sn-glycerol 3-phosphate -> CDP-1,2-dioctadecanoylglycerol + Diphosphate  (cytosol)
   Genes: D818_RS07690 or I6L88_RS00795

29. Phosphatidylglycerol synthase (n-C18:0), EC 2.7.8.5
   CDP-1,2-dioctadecanoylglycerol + Glycerol 3-phosphate -> CMP + proton + Phosphatidylglycerophosphate (dioctadecanoyl, n-C18:0)  (cytosol)
   Genes: D818_RS09355 or WP_002262451.1

30. phosphatidylglycerol phosphate phosphatase (n-C18:0), EC 3.1.3.27
   Water + Phosphatidylglycerophosphate (dioctadecanoyl, n-C18:0) -> Phosphatidylglycerol (dioctadecanoyl, n-C18:0) + hydrogenphosphate  (cytosol)
   Genes: D818_RS04325

31. Phosphatidylserine syntase (n-C18:0), EC 2.7.8.8
   CDP-1,2-dioctadecanoylglycerol + L-serine -> CMP + proton + phosphatidylserine (dioctadecanoyl, n-C18:0)  (cytosol)

32. Phosphatidylserine decarboxylase (n-C18:0), EC 4.1.1.65
   proton + phosphatidylserine (dioctadecanoyl, n-C18:0) -> Carbon dioxide + phosphatidylethanolamine (dioctadecanoyl, n-C18:0)  (cytosol)

33. Phosphatidate phosphatase (n-C18:0), EC 3.1.3.4
   Water + 1,2-dioctadecanoyl-sn-glycerol 3-phosphate -> 1,2-Diacyl-sn-glycerol (dioctadecanoyl, n-C18:0) + hydrogenphosphate  (cytosol)

34. diacylglycerol kinase (n-C18:0), EC 2.7.1.107
   1,2-Diacyl-sn-glycerol (dioctadecanoyl, n-C18:0) + ATP -> ADP + proton + 1,2-dioctadecanoyl-sn-glycerol 3-phosphate  (cytosol)
   Genes: D818_RS06955 or WP_002308047.1

35. palmitoyl-1-acylglycerol-3-phosphate O-acyltransferase, EC 2.3.1.51
   1-hexadecanoyl-sn-glycerol 3-phosphate + Palmitoyl-CoA (n-C16:0CoA) -> Coenzyme A + 1,2-dihexadecanoyl-sn-glycerol 3-phosphate  (cytosol)
   Genes: WP_002265384.1 or D818_RS03155

36. CDP-diacylglycerol synthetase (n-C16:0), EC 2.7.7.41
   CTP + proton + 1,2-dihexadecanoyl-sn-glycerol 3-phosphate -> CDP-1,2-dihexadecanoylglycerol + Diphosphate  (cytosol)
   Genes: I6L88_RS00795 or D818_RS07690

37. Phosphatidylglycerol synthase (n-C16:0), EC 2.7.8.5
   CDP-1,2-dihexadecanoylglycerol + Glycerol 3-phosphate -> CMP + proton + Phosphatidylglycerophosphate (dihexadecanoyl, n-C16:0)  (cytosol)
   Genes: WP_002262451.1 or D818_RS09355

38. phosphatidylglycerol phosphate phosphatase (n-C16:0), EC 3.1.3.27
   Water + Phosphatidylglycerophosphate (dihexadecanoyl, n-C16:0) -> Phosphatidylglycerol (dihexadecanoyl, n-C16:0) + hydrogenphosphate  (cytosol)
   Genes: D818_RS04325

39. isotetradecanoyl-1-acylglycerol-3-phosphate O-acyltransferase, EC 2.3.1.51
   1-isotetradecanoyl-sn-glycerol 3-phosphate (12-methyl-tridecanoyl, iso-C14) + fa1coa,Iso-C14:0 CoA Isotetradecanoyl-CoA -> Coenzyme A + proton + 1,2-diisotetradecanoyl-sn-glycerol 3-phosphate (12-methyl-tridecanoyl, iso-C14)  (cytosol)
   Genes: D818_RS03155 or WP_002265384.1

40. isotetradecanoyl-phosphatidate cytidylyltransferase, EC 2.7.7.41
   CTP + proton + 1,2-diisotetradecanoyl-sn-glycerol 3-phosphate (12-methyl-tridecanoyl, iso-C14) -> CDP-1,2-diisotetradecanoylglycerol (12-methyl-tridecanoyl, iso-C14) + Diphosphate  (cytosol)
   Genes: I6L88_RS00795 or D818_RS07690

41. isotetradecanoyl-CDPdiacylglycerolsn-glycerol-3-phosphate 3-phosphatidyltransferase, EC 2.7.8.5
   CDP-1,2-diisotetradecanoylglycerol (12-methyl-tridecanoyl, iso-C14) + Glycerol 3-phosphate -> CMP + proton + Phosphatidylglycerophosphate (12-methyltridecanoyl, iso-C14)  (cytosol)
   Genes: WP_002262451.1 or D818_RS09355

42. isotetradecanoyl-Phosphatidylglycerophosphate phosphohydrolase, EC 3.1.3.27
   Water + Phosphatidylglycerophosphate (12-methyltridecanoyl, iso-C14) -> Phosphatidylglycerol (12-methyltridecanoyl, iso-C14) + hydrogenphosphate  (cytosol)
   Genes: D818_RS04325

43. isotetradecanoyl-glycerol-3-phosphate O-acyltransferase, EC 2.3.1.15
   Glycerol 3-phosphate + proton + fa1coa,Iso-C14:0 CoA Isotetradecanoyl-CoA -> 1-isotetradecanoyl-sn-glycerol 3-phosphate (12-methyl-tridecanoyl, iso-C14) + Coenzyme A  (cytosol)
   Genes: WP_002265058.1 or (D818_RS02175 and D818_RS00180)

44. isopentadecanoyl-1-acylglycerol-3-phosphate O-acyltransferase, EC 2.3.1.51
   1-isopentadecanoyl-sn-glycerol 3-phosphate (13-methyl-tetradecanoyl, iso-C15) + fa3coa,Iso-C15:0 CoA Isopentadecanoyl-CoA -> Coenzyme A + proton + 1,2-diisopentadecanoyl-sn-glycerol 3-phosphate (13-methyl-tetradecanoyl, iso-C15)  (cytosol)
   Genes: D818_RS03155 or WP_002265384.1

45. isopentadecanoyl-phosphatidate cytidylyltransferase, EC 2.7.7.41
   CTP + proton + 1,2-diisopentadecanoyl-sn-glycerol 3-phosphate (13-methyl-tetradecanoyl, iso-C15) -> CDP-1,2-diisopentadecanoylglycerol (13-methyl-tetradecanoyl, iso-C15) + Diphosphate  (cytosol)
   Genes: D818_RS07690 or I6L88_RS00795

46. isopentadecanoyl-CDPdiacylglycerolsn-glycerol-3-phosphate 3-phosphatidyltransferase, EC 2.7.8.5
   CDP-1,2-diisopentadecanoylglycerol (13-methyl-tetradecanoyl, iso-C15) + Glycerol 3-phosphate -> CMP + proton + Phosphatidylglycerophosphate (13-methyltetradecanoyl, iso-C15)  (cytosol)
   Genes: WP_002262451.1 or D818_RS09355

47. isopentadecanoyl-Phosphatidylglycerophosphate phosphohydrolase, EC 3.1.3.27
   Water + Phosphatidylglycerophosphate (13-methyltetradecanoyl, iso-C15) -> Phosphatidylglycerol (13-methyltetradecanoyl, iso-C15) + hydrogenphosphate  (cytosol)
   Genes: D818_RS04325

48. isopentadecanoyl-glycerol-3-phosphate O-acyltransferase, EC 2.3.1.15
   Glycerol 3-phosphate + proton + fa3coa,Iso-C15:0 CoA Isopentadecanoyl-CoA -> 1-isopentadecanoyl-sn-glycerol 3-phosphate (13-methyl-tetradecanoyl, iso-C15) + Coenzyme A  (cytosol)
   Genes: WP_002265058.1 or (D818_RS02175 and D818_RS00180)

49. isoheptadecanoyl-1-acylglycerol-3-phosphate O-acyltransferase, EC 2.3.1.51
   1-isoheptadecanoyl-sn-glycerol 3-phosphate (15-methyl-hexadecanoyl, iso-C17) + fa11coa, Iso-C17:0 CoA Isoheptadecanoyl-CoA -> Coenzyme A + 1,2-diisoheptadecanoyl-sn-glycerol 3-phosphate (15-methyl-hexadecanoyl, iso-C17)  (cytosol)
   Genes: D818_RS03155 or WP_002265384.1

50. isoheptadecanoyl-phosphatidate cytidylyltransferase, EC 2.7.7.41
   CTP + proton + 1,2-diisoheptadecanoyl-sn-glycerol 3-phosphate (15-methyl-hexadecanoyl, iso-C17) -> CDP-1,2-diisoheptadecanoylglycerol (15-methyl-hexadecanoyl, iso-C17) + Diphosphate  (cytosol)
   Genes: I6L88_RS00795 or D818_RS07690

51. isoheptadecanoyl-CDPdiacylglycerolsn-glycerol-3-phosphate 3-phosphatidyltransferase, EC 2.7.8.5
   CDP-1,2-diisoheptadecanoylglycerol (15-methyl-hexadecanoyl, iso-C17) + Glycerol 3-phosphate -> CMP + proton + Phosphatidylglycerophosphate (15-methyl-hexadecanoyl, iso-C17)  (cytosol)
   Genes: D818_RS09355 or WP_002262451.1

52. isoheptadecanoyl-Phosphatidylglycerophosphate phosphohydrolase, EC 3.1.3.27
   Water + Phosphatidylglycerophosphate (15-methyl-hexadecanoyl, iso-C17) -> Phosphatidylglycerol (15-methyl-hexadecanoyl, iso-C17) + hydrogenphosphate  (cytosol)
   Genes: D818_RS04325

53. isoheptadecanoyl-CDPdiacylglycerol-serine O-phosphatidyltransferase, EC 2.7.8.8
   CDP-1,2-diisoheptadecanoylglycerol (15-methyl-hexadecanoyl, iso-C17) + L-serine -> CMP + proton + Phosphatidylserine (15-methyl-hexadecanoyl, iso-C17)  (cytosol)

54. isoheptadecanoyl-phosphatidylserine decarboxylase, EC 4.1.1.65
   proton + Phosphatidylserine (15-methyl-hexadecanoyl, iso-C17) -> Carbon dioxide + Phosphatidylethanolamine (15-methyl-hexadecanoyl, iso-C17)  (cytosol)

55. isoheptadecanoyl-phosphatidic acid phosphatase, EC 3.1.3.4
   Water + 1,2-diisoheptadecanoyl-sn-glycerol 3-phosphate (15-methyl-hexadecanoyl, iso-C17) -> 1,2-Diisoheptadecanoyl-sn-glycerol + hydrogenphosphate  (cytosol)

56. isoheptadecanoyl-Diacylglycerol kinase, EC 2.7.1.107
   1,2-Diisoheptadecanoyl-sn-glycerol + ATP -> ADP + proton + 1,2-diisoheptadecanoyl-sn-glycerol 3-phosphate (15-methyl-hexadecanoyl, iso-C17)  (cytosol)
   Genes: WP_002308047.1 or D818_RS06955

57. isoheptadecanoyl-glycerol-3-phosphate O-acyltransferase, EC 2.3.1.15
   Glycerol 3-phosphate + fa11coa, Iso-C17:0 CoA Isoheptadecanoyl-CoA -> 1-isoheptadecanoyl-sn-glycerol 3-phosphate (15-methyl-hexadecanoyl, iso-C17) + Coenzyme A  (cytosol)
   Genes: WP_002265058.1 or (D818_RS02175 and D818_RS00180)

58. isohexadecanoyl-1-acylglycerol-3-phosphate O-acyltransferase, EC 2.3.1.51
   1-isohexadecanoyl-sn-glycerol 3-phosphate (14-methyl-pentadecanoyl, iso-C16) + fa6coa,Iso-C16:0 CoA Isohexadecanoyl-CoA -> Coenzyme A + proton + 1,2-diisohexadecanoyl-sn-glycerol 3-phosphate (14-methyl-pentadecanoyl, iso-C16)  (cytosol)
   Genes: D818_RS03155 or WP_002265384.1

59. isohexadecanoyl-phosphatidate cytidylyltransferase, EC 2.7.7.41
   CTP + proton + 1,2-diisohexadecanoyl-sn-glycerol 3-phosphate (14-methyl-pentadecanoyl, iso-C16) -> CDP-1,2-diisohexadecanoylglycerol (14-methyl-pentadecanoyl, iso-C16) + Diphosphate  (cytosol)
   Genes: I6L88_RS00795 or D818_RS07690

60. isohexadecanoyl-CDPdiacylglycerolsn-glycerol-3-phosphate 3-phosphatidyltransferase, EC 2.7.8.5
   CDP-1,2-diisohexadecanoylglycerol (14-methyl-pentadecanoyl, iso-C16) + Glycerol 3-phosphate -> CMP + proton + Phosphatidylglycerophosphate (14-methylpentadecanoyl, iso-C16)  (cytosol)
   Genes: D818_RS09355 or WP_002262451.1

61. isohexadecanoyl-Phosphatidylglycerophosphate phosphohydrolase, EC 3.1.3.27
   Water + Phosphatidylglycerophosphate (14-methylpentadecanoyl, iso-C16) -> Phosphatidylglycerol (14-methylpentadecanoyl, iso-C16) + hydrogenphosphate  (cytosol)
   Genes: D818_RS04325

62. isohexadecanoyl-glycerol-3-phosphate O-acyltransferase, EC 2.3.1.15
   Glycerol 3-phosphate + proton + fa6coa,Iso-C16:0 CoA Isohexadecanoyl-CoA -> 1-isohexadecanoyl-sn-glycerol 3-phosphate (14-methyl-pentadecanoyl, iso-C16) + Coenzyme A  (cytosol)
   Genes: WP_002265058.1 or (D818_RS00180 and D818_RS02175)

63. anteisopentadecanoyl-1-acylglycerol-3-phosphate O-acyltransferase, EC 2.3.1.51
   1-anteisopentadecanoyl-sn-glycerol 3-phosphate (12-methyl-tetradecanoyl, anteiso-C15) + fa4coa,Anteiso-C15:0 CoA Anteisopentadecanoyl-CoA -> Coenzyme A + proton + 1,2-dianteisopentadecanoyl-sn-glycerol 3-phosphate (12-methyl-tetradecanoyl, anteiso-C15)  (cytosol)
   Genes: D818_RS03155 or WP_002265384.1

64. anteisopentadecanoyl-phosphatidate cytidylyltransferase, EC 2.7.7.41
   CTP + proton + 1,2-dianteisopentadecanoyl-sn-glycerol 3-phosphate (12-methyl-tetradecanoyl, anteiso-C15) -> CDP-1,2-dianteisopentadecanoylglycerol (12-methyl-tetradecanoyl, anteiso-C15) + Diphosphate  (cytosol)
   Genes: I6L88_RS00795 or D818_RS07690

65. anteisopentadecanoyl-CDPdiacylglycerolsn-glycerol-3-phosphate 3-phosphatidyltransferase, EC 2.7.8.5
   CDP-1,2-dianteisopentadecanoylglycerol (12-methyl-tetradecanoyl, anteiso-C15) + Glycerol 3-phosphate -> CMP + proton + Phosphatidylglycerophosphate (12-methyl-tetradecanoyl, anteiso-C15)  (cytosol)
   Genes: WP_002262451.1 or D818_RS09355

66. anteisopentadecanoyl-Phosphatidylglycerophosphate phosphohydrolase, EC 3.1.3.27
   Water + Phosphatidylglycerophosphate (12-methyl-tetradecanoyl, anteiso-C15) -> Phosphatidylglycerol (12-methyl-tetradecanoyl, anteiso-C15) + hydrogenphosphate  (cytosol)
   Genes: D818_RS04325

67. anteisopentadecanoyl-glycerol-3-phosphate O-acyltransferase, EC 2.3.1.15
   fa4coa,Anteiso-C15:0 CoA Anteisopentadecanoyl-CoA + Glycerol 3-phosphate + proton -> 1-anteisopentadecanoyl-sn-glycerol 3-phosphate (12-methyl-tetradecanoyl, anteiso-C15) + Coenzyme A  (cytosol)
   Genes: WP_002265058.1 or (D818_RS02175 and D818_RS00180)

68. anteisoheptadecanoyl-1-acylglycerol-3-phosphate O-acyltransferase, EC 2.3.1.51
   1-anteisoheptadecanoyl-sn-glycerol 3-phosphate (14-methyl-hexadecanoyl, anteiso-C17) + fa12coa,Anteiso-C17:0 CoA Anteisoheptadecanoyl-CoA -> Coenzyme A + 1,2-dianteisoheptadecanoyl-sn-glycerol 3-phosphate (14-methyl-hexadecanoyl, anteiso-C17)  (cytosol)
   Genes: D818_RS03155 or WP_002265384.1

69. anteisoheptadecanoyl-phosphatidate cytidylyltransferase, EC 2.7.7.41
   CTP + proton + 1,2-dianteisoheptadecanoyl-sn-glycerol 3-phosphate (14-methyl-hexadecanoyl, anteiso-C17) -> CDP-1,2-dianteisoheptadecanoylglycerol (14-methyl-hexadecanoyl, anteiso-C17) + Diphosphate  (cytosol)
   Genes: I6L88_RS00795 or D818_RS07690

70. anteisoheptadecanoyl-CDPdiacylglycerolsn-glycerol-3-phosphate 3-phosphatidyltransferase, EC 2.7.8.5
   CDP-1,2-dianteisoheptadecanoylglycerol (14-methyl-hexadecanoyl, anteiso-C17) + Glycerol 3-phosphate -> CMP + proton + Phosphatidylglycerophosphate (14-methyl-hexadecanoyl, anteiso-C17)  (cytosol)
   Genes: D818_RS09355 or WP_002262451.1

71. anteisoheptadecanoyl-Phosphatidylglycerophosphate phosphohydrolase, EC 3.1.3.27
   Water + Phosphatidylglycerophosphate (14-methyl-hexadecanoyl, anteiso-C17) -> Phosphatidylglycerol (14-methyl-hexadecanoyl, anteiso-C17) + hydrogenphosphate  (cytosol)
   Genes: D818_RS04325

72. anteisoheptadecanoyl-CDPdiacylglycerol-serine O-phosphatidyltransferase, EC 2.7.8.8
   CDP-1,2-dianteisoheptadecanoylglycerol (14-methyl-hexadecanoyl, anteiso-C17) + L-serine -> CMP + proton + Phosphatidylserine (14-methyl-hexadecanoyl, anteiso-C17)  (cytosol)

73. anteisoheptadecanoyl-phosphatidylserine decarboxylase, EC 4.1.1.65
   proton + Phosphatidylserine (14-methyl-hexadecanoyl, anteiso-C17) -> Carbon dioxide + Phosphatidylethanolamine (14-methyl-hexadecanoyl, anteiso-C17)  (cytosol)

74. anteisoheptadecanoyl-phosphatidic acid phosphatase, EC 3.1.3.4
   Water + 1,2-dianteisoheptadecanoyl-sn-glycerol 3-phosphate (14-methyl-hexadecanoyl, anteiso-C17) -> 1,2-Dianteisoheptadecanoyl-sn-glycerol + hydrogenphosphate  (cytosol)

75. anteisoheptadecanoyl-UDP-glucosyltransferase (monoglucosyl)
   1,2-Dianteisoheptadecanoyl-sn-glycerol + UDPglucose <-> proton + Monoglucosyl-1,2 dianteisoheptadecanoylglycerol + UDP  (cytosol)

76. anteisoheptadecanoyl-UDP-glucosyltransferase (diglucosyl)
   Monoglucosyl-1,2 dianteisoheptadecanoylglycerol + UDPglucose <-> Diglucosyl-1,2 dianteisoheptadecanoylglycerol + proton + UDP  (cytosol)

77. anteisoheptadecanoyl-Diacylglycerol kinase, EC 2.7.1.107
   1,2-Dianteisoheptadecanoyl-sn-glycerol + ATP -> ADP + proton + 1,2-dianteisoheptadecanoyl-sn-glycerol 3-phosphate (14-methyl-hexadecanoyl, anteiso-C17)  (cytosol)
   Genes: WP_002308047.1 or D818_RS06955

78. anteisoheptadecanoyl-glycerol-3-phosphate O-acyltransferase, EC 2.3.1.15
   fa12coa,Anteiso-C17:0 CoA Anteisoheptadecanoyl-CoA + Glycerol 3-phosphate -> 1-anteisoheptadecanoyl-sn-glycerol 3-phosphate (14-methyl-hexadecanoyl, anteiso-C17) + Coenzyme A  (cytosol)
   Genes: WP_002265058.1 or (D818_RS00180 and D818_RS02175)

79. apolipoprotein N acyl transferase, EC 2.3.1.-
   Acetyl-CoA + Water + 2,3,4,5-Tetrahydrodipicolinate <-> N Acetyl L 2 amino 6 oxopimelate + Coenzyme A  (cytosol)
   Genes: 1257039.3.24.peg

80. diacylglycerol kinase (n-C12:0), EC 2.7.1.107
   1,2-Diacyl-sn-glycerol (didodecanoyl, n-C12:0) + ATP -> ADP + proton + 1,2-didodecanoyl-sn-glycerol 3-phosphate  (cytosol)
   Genes: D818_RS06955 or WP_002308047.1

81. CDP-diacylglycerol synthetase (n-C12:0), EC 2.7.7.41
   CTP + proton + 1,2-didodecanoyl-sn-glycerol 3-phosphate -> CDP-1,2-didodecanoylglycerol + Diphosphate  (cytosol)
   Genes: I6L88_RS00795 or D818_RS07690

82. Phosphatidylglycerol synthase (n-C12:0), EC 2.7.8.5
   CDP-1,2-didodecanoylglycerol + Glycerol 3-phosphate -> CMP + proton + Phosphatidylglycerophosphate (didodecanoyl, n-C12:0)  (cytosol)
   Genes: D818_RS09355 or WP_002262451.1

83. phosphatidylglycerol phosphate phosphatase (n-C14:0), EC 3.1.3.27
   Water + Phosphatidylglycerophosphate (didodecanoyl, n-C12:0) -> Phosphatidylglycerol (didodecanoyl, n-C12:0) + hydrogenphosphate  (cytosol)
   Genes: D818_RS04325

84. diacylglycerol kinase (n-C14:0), EC 2.7.1.107
   1,2-Diacyl-sn-glycerol (ditetradecanoyl, n-C14:0) + ATP -> ADP + proton + 1,2-ditetradecanoyl-sn-glycerol 3-phosphate  (cytosol)
   Genes: WP_002308047.1 or D818_RS06955

85. diacylglycerol kinase (n-C14:1), EC 2.7.1.107
   1,2-Diacyl-sn-glycerol (ditetradec-7-enoyl, n-C14:1) + ATP -> ADP + proton + 1,2-ditetradec-7-enoyl-sn-glycerol 3-phosphate  (cytosol)
   Genes: WP_002308047.1 or D818_RS06955

86. CDP-diacylglycerol synthetase (n-C14:1), EC 2.7.7.41
   CTP + proton + 1,2-ditetradec-7-enoyl-sn-glycerol 3-phosphate -> CDP-1,2-ditetradec-7-enoylglycerol + Diphosphate  (cytosol)
   Genes: D818_RS07690 or I6L88_RS00795

87. Phosphatidylglycerol synthase (n-C14:1), EC 2.7.8.5
   CDP-1,2-ditetradec-7-enoylglycerol + Glycerol 3-phosphate -> CMP + proton + Phosphatidylglycerophosphate (ditetradec-7-enoyl, n-C14:1)  (cytosol)
   Genes: D818_RS09355 or WP_002262451.1

88. phosphatidylglycerol phosphate phosphatase (n-C14:1), EC 3.1.3.27
   Water + Phosphatidylglycerophosphate (ditetradec-7-enoyl, n-C14:1) -> Phosphatidylglycerol (ditetradec-7-enoyl, n-C14:1) + hydrogenphosphate  (cytosol)
   Genes: D818_RS04325

89. diacylglycerol kinase (n-C16:0), EC 2.7.1.107
   1,2-Diacyl-sn-glycerol (dihexadecanoyl, n-C16:0) + ATP -> ADP + proton + 1,2-dihexadecanoyl-sn-glycerol 3-phosphate  (cytosol)
   Genes: WP_002308047.1 or D818_RS06955

90. diacylglycerol kinase (n-C16:1), EC 2.7.1.107
   1,2-Diacyl-sn-glycerol (dihexadec-9-enoyl, n-C16:1) + ATP -> ADP + proton + 1,2-dihexadec-9-enoyl-sn-glycerol 3-phosphate  (cytosol)
   Genes: D818_RS06955 or WP_002308047.1

91. CDP-diacylglycerol synthetase (n-C16:1), EC 2.7.7.41
   CTP + proton + 1,2-dihexadec-9-enoyl-sn-glycerol 3-phosphate -> CDP-1,2-dihexadec-9-enoylglycerol + Diphosphate  (cytosol)
   Genes: I6L88_RS00795 or D818_RS07690

92. Phosphatidylglycerol synthase (n-C16:1), EC 2.7.8.5
   CDP-1,2-dihexadec-9-enoylglycerol + Glycerol 3-phosphate -> CMP + proton + Phosphatidylglycerophosphate (dihexadec-9-enoyl, n-C16:1)  (cytosol)
   Genes: WP_002262451.1 or D818_RS09355

93. phosphatidylglycerol phosphate phosphatase (n-C16:1), EC 3.1.3.27
   Water + Phosphatidylglycerophosphate (dihexadec-9-enoyl, n-C16:1) -> Phosphatidylglycerol (dihexadec-9-enoyl, n-C16:1) + hydrogenphosphate  (cytosol)
   Genes: D818_RS04325

94. diacylglycerol kinase (n-C18:1), EC 2.7.1.107
   1,2-Diacyl-sn-glycerol (dioctadec-11-enoyl, n-C18:1) + ATP -> ADP + proton + 1,2-dioctadec-11-enoyl-sn-glycerol 3-phosphate  (cytosol)
   Genes: D818_RS06955 or WP_002308047.1

95. CDP-diacylglycerol synthetase (n-C18:1), EC 2.7.7.41
   CTP + proton + 1,2-dioctadec-11-enoyl-sn-glycerol 3-phosphate -> CDP-1,2-dioctadec-11-enoylglycerol + Diphosphate  (cytosol)
   Genes: I6L88_RS00795 or D818_RS07690

96. Phosphatidylglycerol synthase (n-C18:1), EC 2.7.8.5
   CDP-1,2-dioctadec-11-enoylglycerol + Glycerol 3-phosphate -> CMP + proton + Phosphatidylglycerophosphate (dioctadec-11-enoyl, n-C18:1)  (cytosol)
   Genes: WP_002262451.1 or D818_RS09355

97. phosphatidylglycerol phosphate phosphatase (n-C18:1), EC 3.1.3.27
   Water + Phosphatidylglycerophosphate (dioctadec-11-enoyl, n-C18:1) -> Phosphatidylglycerol (dioctadec-11-enoyl, n-C18:1) + hydrogenphosphate  (cytosol)
   Genes: D818_RS04325

98. Ethanolamine-Phosphate Cytidylyltransferase, EC 2.7.7.14
   (2-Aminoethyl)phosphonate + CTP + proton -> CMP-2-aminoethylphosphonate + Diphosphate  (cytosol)
   Genes: D818_RS07750

99. Glycerophosphodiester Phosphodiesterase (Glycerophosphocholine), EC 3.1.4.2, 3.1.4.46
   sn-Glycero-3-phosphocholine + Water -> Choline + Glycerol 3-phosphate + proton  (cytosol)
   Genes: WP_002271752.1 or D818_RS03600 or D818_RS05895

100. Choline dehydrogenase (NADP)
   Choline + Nicotinamide adenine dinucleotide phosphate <-> betaine aldehyde + proton + Nicotinamide adenine dinucleotide phosphate - reduced  (cytosol)
   Genes: D818_RS00665 or D818_RS08070

101. Choline Kinase, EC 2.7.1.32
   ATP + Choline -> ADP + choline phosphate(1-) + proton  (cytosol)
   Genes: D818_RS00815 or WP_002309484.1

102. glycerol-3-phosphate acyltransferase (C12:0), EC 2.3.1.15
   Dodecanoyl-ACP (n-C12:0ACP) + Glycerol 3-phosphate -> 1-acyl-sn-glycerol 3-phosphate(2-) + acyl carrier protein  (cytosol)
   Genes: WP_002265058.1 or (D818_RS00180 and D818_RS02175)

103. 1-tetradecanoyl-sn-glycerol 3-phosphate O-acyltransferase (n-C12:0), EC 2.3.1.51
   1-acyl-sn-glycerol 3-phosphate(2-) + Dodecanoyl-ACP (n-C12:0ACP) -> acyl carrier protein + 1,2-didodecanoyl-sn-glycerol 3-phosphate  (cytosol)
   Genes: WP_002265384.1 or D818_RS03155

104. glycerol-3-phosphate acyltransferase (C14:0), EC 2.3.1.15
   Glycerol 3-phosphate + Myristoyl-ACP (n-C14:0ACP) -> 1-tetradecanoyl-sn-glycerol 3-phosphate + acyl carrier protein  (cytosol)
   Genes: WP_002265058.1 or (D818_RS02175 and D818_RS00180)

105. 1-tetradecanoyl-sn-glycerol 3-phosphate O-acyltransferase (n-C14:0), EC 2.3.1.51
   1-tetradecanoyl-sn-glycerol 3-phosphate + Myristoyl-ACP (n-C14:0ACP) -> acyl carrier protein + 1,2-ditetradecanoyl-sn-glycerol 3-phosphate  (cytosol)
   Genes: D818_RS03155 or WP_002265384.1

106. glycerol-3-phosphate acyltransferase (C14:1), EC 2.3.1.15
   Glycerol 3-phosphate + cis-tetradec-7-enoyl-[acyl-carrier protein] (n-C14:1) -> 1-tetradec-7-enoyl-sn-glycerol 3-phosphate + acyl carrier protein  (cytosol)
   Genes: WP_002265058.1 or (D818_RS02175 and D818_RS00180)

107. 1-tetradec-7-enoyl-sn-glycerol 3-phosphate O-acyltransferase (n-C14:1), EC 2.3.1.51
   1-tetradec-7-enoyl-sn-glycerol 3-phosphate + cis-tetradec-7-enoyl-[acyl-carrier protein] (n-C14:1) -> acyl carrier protein + 1,2-ditetradec-7-enoyl-sn-glycerol 3-phosphate  (cytosol)
   Genes: WP_002265384.1 or D818_RS03155

108. glycerol-3-phosphate acyltransferase (C16:0), EC 2.3.1.15
   Glycerol 3-phosphate + Palmitoyl-ACP (n-C16:0ACP) -> 1-hexadecanoyl-sn-glycerol 3-phosphate + acyl carrier protein  (cytosol)
   Genes: WP_002265058.1 or (D818_RS02175 and D818_RS00180)

109. 1-hexadecanoyl-sn-glycerol 3-phosphate O-acyltransferase (n-C16:0), EC 2.3.1.51
   1-hexadecanoyl-sn-glycerol 3-phosphate + Palmitoyl-ACP (n-C16:0ACP) -> acyl carrier protein + 1,2-dihexadecanoyl-sn-glycerol 3-phosphate  (cytosol)
   Genes: D818_RS03155 or WP_002265384.1

110. glycerol-3-phosphate acyltransferase (C16:1), EC 2.3.1.15
   Glycerol 3-phosphate + cis-hexadec-9-enoyl-[acyl-carrier protein] (n-C16:1) -> 1-hexadec-9-enoyl-sn-glycerol 3-phosphate + acyl carrier protein  (cytosol)
   Genes: WP_002265058.1 or (D818_RS00180 and D818_RS02175)

111. 1-hexadec-7-enoyl-sn-glycerol 3-phosphate O-acyltransferase (n-C16:1), EC 2.3.1.51
   1-hexadec-9-enoyl-sn-glycerol 3-phosphate + cis-hexadec-9-enoyl-[acyl-carrier protein] (n-C16:1) -> acyl carrier protein + 1,2-dihexadec-9-enoyl-sn-glycerol 3-phosphate  (cytosol)
   Genes: WP_002265384.1 or D818_RS03155

112. glycerol-3-phosphate acyltransferase (C18:0), EC 2.3.1.15
   Glycerol 3-phosphate + Octadecanoyl-ACP (n-C18:0ACP) -> 1-octadecanoyl-sn-glycerol 3-phosphate + acyl carrier protein  (cytosol)
   Genes: WP_002265058.1 or (D818_RS00180 and D818_RS02175)

113. 1-octadecanoyl-sn-glycerol 3-phosphate O-acyltransferase (n-C18:0), EC 2.3.1.51
   1-octadecanoyl-sn-glycerol 3-phosphate + Octadecanoyl-ACP (n-C18:0ACP) -> acyl carrier protein + 1,2-dioctadecanoyl-sn-glycerol 3-phosphate  (cytosol)
   Genes: D818_RS03155 or WP_002265384.1

114. glycerol-3-phosphate acyltransferase (C18:1), EC 2.3.1.15
   Glycerol 3-phosphate + cis-octadec-11-enoyl-[acyl-carrier protein] (n-C18:1) -> 1-octadec-11-enoyl-sn-glycerol 3-phosphate + acyl carrier protein  (cytosol)
   Genes: WP_002265058.1 or (D818_RS02175 and D818_RS00180)

115. 1-octadec-7-enoyl-sn-glycerol 3-phosphate O-acyltransferase (n-C18:1), EC 2.3.1.51
   1-octadec-11-enoyl-sn-glycerol 3-phosphate + cis-octadec-11-enoyl-[acyl-carrier protein] (n-C18:1) -> acyl carrier protein + 1,2-dioctadec-11-enoyl-sn-glycerol 3-phosphate  (cytosol)
   Genes: D818_RS03155 or WP_002265384.1

116. glycerol-3-phosphate cytidylyltransferase, EC 2.7.7.39
   CTP + Glycerol 3-phosphate + proton -> CDPglycerol + Diphosphate  (cytosol)

117. Glycerol-3-Phosphate Dehydrogenase (NAD), EC 1.1.1.94
   Glycerol 3-phosphate + Nicotinamide adenine dinucleotide <-> Dihydroxyacetone phosphate + proton + Nicotinamide adenine dinucleotide - reduced  (cytosol)
   Genes: D818_RS01305 or D818_RS01305

118. Acyl-CoA:glycerone-phosphate O-acyltransferase
   Acyl coenzyme A + Dihydroxyacetone phosphate <-> 1-acylglycerone 3-phosphate(2-) + Coenzyme A + proton  (cytosol)
   Genes: WP_002266212.1 or D818_RS06325

119. glycerol-3-phosphate dehydrogenase (NADP), EC 1.1.1.94
   Glycerol 3-phosphate + Nicotinamide adenine dinucleotide phosphate -> Dihydroxyacetone phosphate + proton + Nicotinamide adenine dinucleotide phosphate - reduced  (cytosol)
   Genes: D818_RS01305 or D818_RS01305

120. Glycerophosphodiester phosphodiesterase (Glycerophosphoethanolamine), EC 3.1.4.46
   sn-Glycero-3-phosphoethanolamine + Water -> Ethanolamine + Glycerol 3-phosphate + proton  (cytosol)
   Genes: D818_RS05895 or D818_RS03600 or WP_002271752.1

121. Glycerophosphodiester phosphodiesterase (Glycerophosphoglycerol), EC 3.1.4.46
   Glycerophosphoglycerol + Water -> Glycerol 3-phosphate + Glycerol + proton  (cytosol)
   Genes: D818_RS05895 or D818_RS03600 or WP_002271752.1

122. anteisopentadecanoyl-Diacylglycerol kinase, EC 2.7.1.107
   1,2-Dianteisopentadecanoyl-sn-glycerol + ATP -> ADP + proton + 1,2-dianteisopentadecanoyl-sn-glycerol 3-phosphate (12-methyl-tetradecanoyl, anteiso-C15)  (cytosol)
   Genes: WP_002308047.1 or D818_RS06955

123. isohexadecanoyl-Diacylglycerol kinase, EC 2.7.1.107
   1,2-Diisohexadecanoyl-sn-glycerol + ATP -> ADP + proton + 1,2-diisohexadecanoyl-sn-glycerol 3-phosphate (14-methyl-pentadecanoyl, iso-C16)  (cytosol)
   Genes: D818_RS06955 or WP_002308047.1

124. isopentadecanoyl-Diacylglycerol kinase, EC 2.7.1.107
   1,2-Diisopentadecanoyl-sn-glycerol + ATP -> ADP + proton + 1,2-diisopentadecanoyl-sn-glycerol 3-phosphate (13-methyl-tetradecanoyl, iso-C15)  (cytosol)
   Genes: D818_RS06955 or WP_002308047.1

125. isotetradecanoyl-Diacylglycerol kinase, EC 2.7.1.107
   1,2-Diisotetradecanoyl-sn-glycerol + ATP -> ADP + proton + 1,2-diisotetradecanoyl-sn-glycerol 3-phosphate (12-methyl-tridecanoyl, iso-C14)  (cytosol)
   Genes: D818_RS06955 or WP_002308047.1

126. Lysolecithin 2,3-acylmutase
   2-Acyl-Sn-Glycero-3-Phosphocholine <-> lysophosphatidylcholine  (cytosol)
   Genes: WP_002311187.1 or D818_RS06100

127. Phosphoethanolamine Cytidyltransferase, EC 2.7.7.14
   CTP + O-phosphonatoethanaminium(1-) + proton -> CDP-ethanolamine(1-) + Diphosphate  (cytosol)
   Genes: D818_RS07750

128. Alkyl Acylglycerol Phosphoethanolamine Transferase
   1-alkyl 2-acylglycerol + CDP-ethanolamine(1-) + proton -> 1-alkyl 2-acylglycerol 3-phosphoethanolamine + CMP + Water  (cytosol)
   Genes: WP_002308811.1 or D818_RS01925

Subsystem: Glycerophospholipid metabolism